L-lysine degradation VI in an organism or community that the file does not name
Subsystem of bsubtilis (hollowjellyfish0405/GEM-Analysis-gapseq-AlphaGEM-Zebrafish), a genome-scale metabolic model of an organism or community that the file does not name. It holds 3 reactions and 3 genes.

1. L-2-Aminoadipate-6-semialdehyde:NAD(P)+ 6-oxidoreductase (rxn02224_c0), EC 1.2.1.31
   PPi + alpha-Aminoadipoyl-C6-AMP → ATP + L-2-Aminoadipate  (cytosol)
   Genes: sp_P27206_P27206 or sp_P94459_P94459 or sp_Q04747_Q04747

2. L-2-Aminoadipate-6-semialdehyde:NAD+ 6-oxidoreductase (rxn02226_c0), EC 1.2.1.31
   H2O + NAD + 2-Aminoadipate 6-semialdehyde ⇌ 2 H+ + NADH + L-2-Aminoadipate  (cytosol)
   Genes: sp_P27206_P27206 or sp_P94459_P94459 or sp_Q04747_Q04747

3. L-2-Aminoadipate-6-semialdehyde:NADP+ 6-oxidoreductase (rxn02227_c0), EC 1.2.1.31
   H2O + NADP + 2-Aminoadipate 6-semialdehyde ⇌ 2 H+ + NADPH + L-2-Aminoadipate  (cytosol)
   Genes: sp_P27206_P27206 or sp_P94459_P94459 or sp_Q04747_Q04747

Genes: sp_P27206_P27206, sp_P94459_P94459, sp_Q04747_Q04747